Pathway: Tryptophan metabolism - Escherichia coli W
KEGG pathway ell00380
Organism: Escherichia coli W (Prokaryotes > Bacteria > Enterobacteria > Escherichia)
Projected from a reference pathway through KEGG orthologs, so not all of it need apply to this organism.
Class: Metabolism > Amino acid metabolism

## Reactions
* L-Tryptophan => Indole. L-Tryptophan + H2O <=> Indole + Pyruvate + Ammonia (R00673, EC 4.1.99.1). Catalysed by tryptophanase: tnaA (WFL_19585).
* 3-Hydroxyanthranilate => Cinnavalininate. 2 3-Hydroxyanthranilate + 4 Oxygen <=> Cinnavalininate + 2 Superoxide + 2 Hydrogen peroxide + 2 H+ (R02670, EC 1.11.1.21, 1.11.1.6). Catalysed by catalase: katE (WFL_09320); catalase-peroxidase: katG (WFL_20970).
* 2-Oxoadipate => Glutaryl-CoA. 2-Oxoadipate + CoA + NAD+ <=> Glutaryl-CoA + CO2 + NADH + H+ (R01933, EC 1.2.1.-). Catalysed by dihydrolipoyl dehydrogenase: lpd (WFL_00555); 2-oxoglutarate dehydrogenase E2 component (dihydrolipoamide succinyltransferase): sucB (WFL_03810).
* Crotonoyl-CoA => (S)-3-Hydroxybutanoyl-CoA. (S)-3-Hydroxybutanoyl-CoA <=> Crotonoyl-CoA + H2O (R03026, EC 4.2.1.17). Catalysed by enoyl-CoA hydratase: paaF (WFL_07460); 3-hydroxyacyl-CoA dehydrogenase / enoyl-CoA hydratase / 3-hydroxybutyryl-CoA epimerase: fadJ (WFL_12390); 3-hydroxyacyl-CoA dehydrogenase / enoyl-CoA hydratase / 3-hydroxybutyryl-CoA epimerase / enoyl-CoA isomerase: fadB (WFL_20230).
* (S)-3-Hydroxybutanoyl-CoA => Acetoacetyl-CoA. (S)-3-Hydroxybutanoyl-CoA + NAD+ <=> Acetoacetyl-CoA + NADH + H+ (R01975, EC 1.1.1.35). Catalysed by 3-hydroxyacyl-CoA dehydrogenase / enoyl-CoA hydratase / 3-hydroxybutyryl-CoA epimerase: fadJ; 3-hydroxyacyl-CoA dehydrogenase / enoyl-CoA hydratase / 3-hydroxybutyryl-CoA epimerase / enoyl-CoA isomerase: fadB.
* Acetoacetyl-CoA => Acetyl-CoA. 2 Acetyl-CoA <=> CoA + Acetoacetyl-CoA (R00238, EC 2.3.1.9). Catalysed by acetyl-CoA C-acetyltransferase: yqeF (WFL_15075).
